One subsystem of Path2Models BMID000000140401, a genome-scale metabolic model of Geobacter sp. (strain M18): 25 reactions and 21 genes.
The model assigns no subsystems; reactions are grouped by the KEGG pathway of their KEGG reaction, so a group may be only a fragment of its pathway. Arrows are two-way because the pipeline did not curate directions.

reaction | equation | compartment | EC | gene rule | PMID
R03898 | H2O + citraconate(2-) <-> D-erythro-3-methylmalate(2-) | intracellular | 4.2.1.35 | GM18_2602 or GM18_2603 | -
(2R,3S)-3-methylmalate:NAD+ oxidoreductase | NADH(2-) + CO(2) + 2-oxobutanoate <-> D-erythro-3-methylmalate(2-) + NAD(+) | intracellular | 1.1.1.85, 1.1.1.n5 | GM18_0806 | -
3-Isopropylmalate:NAD+ oxidoreductase | H(+) + NADH(2-) + (2S)-2-isopropyl-3-oxosuccinate(2-) <-> NAD(+) + (2R,3S)-3-isopropylmalate(2-) | intracellular | 1.1.1.85 | GM18_0806 or MetaCyc_GHZL_822_MONOMER | -
3-Isopropylmalate hydro-lyase | (2R,3S)-3-isopropylmalate(2-) <-> 2-isopropylmaleate(2-) + H2O | intracellular | 4.2.1.33 | GM18_2602 or GM18_2603 or MetaCyc_GHZL_2650_MONOMER | -
2-Isopropylmalate hydro-lyase | (2S)-2-isopropylmalate(2-) <-> 2-isopropylmaleate(2-) + H2O | intracellular | 4.2.1.33 | GM18_2602 or GM18_2603 or MetaCyc_GHZL_2650_MONOMER | -
L-leucine:NAD+ oxidoreductase (deaminating) | H(+) + NADH(2-) + NH4(+) + 4-methyl-2-oxopentanoate <-> L-leucine zwitterion + H2O + NAD(+) | intracellular | 1.4.1.9 | GM18_3785 | -
L-Leucine:2-oxoglutarate aminotransferase | 4-methyl-2-oxopentanoate + L-glutamate <-> L-leucine zwitterion + 2-oxoglutarate | intracellular | 2.6.1.42, 2.6.1.6, 2.6.1.67 | GM18_3785 or MetaCyc_GHZL_3853_MONOMER | -
L-Valine:2-oxoglutarate aminotransferase | 3-methyl-2-oxobutanoate + L-glutamate <-> L-valine zwitterion + 2-oxoglutarate | intracellular | 2.6.1.42, 2.6.1.6 | GM18_3785 or MetaCyc_GHZL_3853_MONOMER | -
L-Isoleucine:2-oxoglutarate aminotransferase | 2-oxoglutarate + L-isoleucine zwitterion <-> (S)-3-methyl-2-oxovalerate + L-glutamate | intracellular | 2.6.1.42, 2.6.1.67 | GM18_3785 or MetaCyc_GHZL_3853_MONOMER | -
(R)-2,3-Dihydroxy-3-methylpentanoate hydro-lyase | H2O + (S)-3-methyl-2-oxovalerate <-> (2R,3R)-2,3-dihydroxy-3-methylpentanoate | intracellular | 4.2.1.9 | GM18_2613 or MetaCyc_GHZL_2660_MONOMER | -
(R)-2,3-Dihydroxy-3-methylpentanoate:NADP+ oxidoreductase (isomerizing) | H(+) + (R)-3-hydroxy-3-methyl-2-oxopentanoate + NADPH <-> (2R,3R)-2,3-dihydroxy-3-methylpentanoate + NADP(+) | intracellular | 1.1.1.86 | GM18_2624 | -
(R)-2,3-Dihydroxy-3-methylbutanoate:NADP+ oxidoreductase (isomerizing) | H(+) + 3-hydroxy-3-methyl-2-oxobutanoate + NADPH <-> NADP(+) + 2,3-dihydroxy-3-methylbutanoate | intracellular | 1.1.1.86 | GM18_2624 | -
2,3-Dihydroxy-3-methylbutanoate hydro-lyase | 2,3-dihydroxy-3-methylbutanoate <-> H2O + 3-methyl-2-oxobutanoate | intracellular | 4.2.1.9 | GM18_2613 or MetaCyc_GHZL_2660_MONOMER | -
acetyl-CoA:3-methyl-2-oxobutanoate C-acetyltransferase (thioester-hydrolysing, carboxymethyl-forming) | H2O + acetyl-CoA(4-) + 3-methyl-2-oxobutanoate <-> H(+) + CoA + (2S)-2-isopropylmalate(2-) | intracellular | 2.3.3.13, 4.1.3.12 | GM18_1123 or GM18_2608 or MetaCyc_GHZL_2655_MONOMER | -
L-Valine:pyruvate aminotransferase | 3-methyl-2-oxobutanoate + L-alanine zwitterion <-> L-valine zwitterion + pyruvate | intracellular | 2.6.1.66 | GM18_3785 or MetaCyc_GHZL_3596_MONOMER | -
pyruvate:2-oxobutanoate acetaldehydetransferase (decarboxylating) | H(+) + 2-oxobutanoate + pyruvate <-> (S)-2-hydroxy-2-ethyl-3-oxobutanoate + CO(2) | intracellular | 2.2.1.6, 4.1.3.18 | GM18_2611 or GM18_2612 or MetaCyc_GHZL_2658_MONOMER or MetaCyc_GHZL_2659_MONOMER | -
(S)-2-Aceto-2-hydroxybutanoate:NADP+ oxidoreductase (isomerizing) | (S)-2-hydroxy-2-ethyl-3-oxobutanoate <-> (R)-3-hydroxy-3-methyl-2-oxopentanoate | intracellular | 1.1.1.86, 5.4.99.3 | GM18_2624 | -
pyruvate:pyruvate acetaldehydetransferase (decarboxylating) | H(+) + 2 pyruvate <-> CO(2) + 2-acetyllactate | intracellular | 2.2.1.6, 4.1.3.18 | GM18_2611 or GM18_2612 or MetaCyc_GHZL_2658_MONOMER or MetaCyc_GHZL_2659_MONOMER | -
2-Acetolactate methylmutase | 3-hydroxy-3-methyl-2-oxobutanoate <-> 2-acetyllactate | intracellular | 1.1.1.86, 5.4.99.3 | GM18_2624 | -
R01652 | H(+) + (2S)-2-isopropyl-3-oxosuccinate(2-) <-> CO(2) + 4-methyl-2-oxopentanoate | intracellular | 1.1.1.85 | GM18_0806 | -
R07399 | H2O + acetyl-CoA(4-) + pyruvate <-> H(+) + CoA + D-citramalate(2-) | intracellular | 2.3.1.182 | MetaCyc_GHZL_1154_MONOMER | -
(R)-2-Methylmalate hydro-lyase | H2O + citraconate(2-) <-> D-citramalate(2-) | intracellular | 4.2.1.35 | GM18_2602 or GM18_2603 | -
L-Valine:NAD+ oxidoreductase(deaminating) | H(+) + NADH(2-) + NH4(+) + 3-methyl-2-oxobutanoate <-> L-valine zwitterion + H2O + NAD(+) | intracellular | 1.4.1.23, 1.4.1.9 | GM18_3785 | -
L-Isoleucine:NAD+ oxidoreductase(deaminating) | H2O + L-isoleucine zwitterion + NAD(+) <-> H(+) + NADH(2-) + NH4(+) + (S)-3-methyl-2-oxovalerate | intracellular | 1.4.1.9 | GM18_3785 | -
L-threonine ammonia-lyase (2-oxobutanoate-forming) | NH4(+) + 2-oxobutanoate <-> L-threonine zwitterion | intracellular | 4.3.1.19 | GM18_4138 or MetaCyc_GHZL_4214_MONOMER | -

Subsystem: Valine, leucine and isoleucine biosynthesis